Cardiolipin Biosynthesis CL(10:0/13:0/20:0/i-22:0) (SMP0177139, PW178831)

Organism: Homo sapiens
Category: Metabolic

Summary
Cardiolipin (CL) is an important component of the inner mitochondrial membrane where it constitutes about 20% of the total lipid composition. It is essential for the optimal function of numerous enzymes that are involved in mitochondrial energy metabolism (Wikipedia). Cardiolipin biosynthesis occurs mainly in the mitochondria, but there also exists an alternative synthesis route for CDP-diacylglycerol that takes place in the endoplasmic reticulum. This second route may supplement this pathway. All membrane-localized enzymes are coloured dark green in the image. First, dihydroxyacetone phosphate (or glycerone phosphate) from glycolysis is used by the cytosolic enzyme glycerol-3-phosphate dehydrogenase [NAD(+)] to synthesize sn-glycerol 3-phosphate. Second, the mitochondrial outer membrane enzyme glycerol-3-phosphate acyltransferase esterifies an acyl-group to the sn-1 position of sn-glycerol 3-phosphate to form 1-acyl-sn-glycerol 3-phosphate (lysophosphatidic acid or LPA). Third, the enzyme 1-acyl-sn-glycerol-3-phosphate acyltransferase converts LPA into phosphatidic acid (PA or 1,2-diacyl-sn-glycerol 3-phosphate) by esterifying an acyl-group to the sn-2 position of the glycerol backbone. PA is then transferred to the inner mitochondrial membrane to continue cardiolipin synthesis. Fourth, magnesium-dependent phosphatidate cytidylyltransferase catalyzes the conversion of PA into CDP-diacylglycerol. Fifth, CDP-diacylglycerol--glycerol-3-phosphate 3-phosphatidyltransferase synthesizes phosphatidylglycerophosphate (PGP). Sixth, phosphatidylglycerophosphatase and protein-tyrosine phosphatase dephosphorylates PGP to form phosphatidylglycerol (PG). Last, cardiolipin synthase catalyzes the synthesis of cardiolipin by transferring a phosphatidyl group from a second CDP-diacylglycerol to PG. It requires a divalent metal cation cofactor.

References
PMID 16678169, PMID 21173190, PMID 22409430, PMID 18238778, PMID 16460752, PMID 24549054, PMID 7772607, PMID 14702039, PMID 17974005